2-Oxocarboxylic acid metabolism - Miniphocaeibacter halophilus
KEGG pathway mhap01210
Organism: Miniphocaeibacter halophilus (Prokaryotes > Bacteria > other Bacillota > Miniphocaeibacter)
Genes are placed on KEGG's reference pathway by orthology. The organism may not use every step.
Class: Pathway map

Valine/isoleucine biosynthesis, pyruvate => valine / 2-oxobutanoate => isoleucine (module M00019, complete in this genome)
1) Pyruvate => (S)-2-Acetolactate. (S)-2-Acetolactate + CO2 <=> 2 Pyruvate (R00226, EC 2.2.1.6). Catalysed by acetolactate synthase I/II/III large subunit: ilvB (JFY71_00670), ilvB (JFY71_03735); acetolactate synthase I/III small subunit: ilvN (JFY71_03730).
2) (S)-2-Acetolactate <=> 3-Hydroxy-3-methyl-2-oxobutanoic acid (R05071, EC 1.1.1.86). Catalysed by ketol-acid reductoisomerase: ilvC (JFY71_00680).
3) 3-Hydroxy-3-methyl-2-oxobutanoic acid => (R)-2,3-Dihydroxy-3-methylbutanoate. (R)-2,3-Dihydroxy-3-methylbutanoate + NADP+ <=> 3-Hydroxy-3-methyl-2-oxobutanoic acid + NADPH + H+ (R04440, EC 1.1.1.86). Catalysed by ketol-acid reductoisomerase: ilvC.
* Alternative to steps 2-3: (S)-2-Acetolactate => (R)-2,3-Dihydroxy-3-methylbutanoate. (R)-2,3-Dihydroxy-3-methylbutanoate + NADP+ <=> (S)-2-Acetolactate + NADPH + H+ (R04439, EC 1.1.1.86). Catalysed by ketol-acid reductoisomerase: ilvC.
4) (R)-2,3-Dihydroxy-3-methylbutanoate => 3-Methyl-2-oxobutanoic acid. (R)-2,3-Dihydroxy-3-methylbutanoate <=> 3-Methyl-2-oxobutanoic acid + H2O (R04441, EC 4.2.1.9). Catalysed by dihydroxy-acid dehydratase: JFY71_00550, ilvD (JFY71_00675).
5) 3-Methyl-2-oxobutanoic acid <=> L-Valine. L-Valine + 2-Oxoglutarate <=> 3-Methyl-2-oxobutanoic acid + L-Glutamate (R01214, EC 2.6.1.42). Catalysed by branched-chain amino acid aminotransferase: JFY71_01205.
6) New starting compound: 2-Oxobutanoate => (S)-2-Aceto-2-hydroxybutanoate. Pyruvate + 2-Oxobutanoate <=> (S)-2-Aceto-2-hydroxybutanoate + CO2 (R08648, EC 2.2.1.6). Catalysed by acetolactate synthase I/II/III large subunit: ilvB; acetolactate synthase I/III small subunit: ilvN.
7) (S)-2-Aceto-2-hydroxybutanoate <=> (R)-3-Hydroxy-3-methyl-2-oxopentanoate (R05069, EC 1.1.1.86). Catalysed by ketol-acid reductoisomerase: ilvC.
8) (R)-3-Hydroxy-3-methyl-2-oxopentanoate => (R)-2,3-Dihydroxy-3-methylpentanoate. (R)-2,3-Dihydroxy-3-methylpentanoate + NADP+ <=> (R)-3-Hydroxy-3-methyl-2-oxopentanoate + NADPH + H+ (R05068, EC 1.1.1.86). Catalysed by ketol-acid reductoisomerase: ilvC.
9) (R)-2,3-Dihydroxy-3-methylpentanoate => (S)-3-Methyl-2-oxopentanoic acid. (R)-2,3-Dihydroxy-3-methylpentanoate <=> (S)-3-Methyl-2-oxopentanoic acid + H2O (R05070, EC 4.2.1.9). Catalysed by dihydroxy-acid dehydratase: JFY71_00550, ilvD.
10) (S)-3-Methyl-2-oxopentanoic acid <=> L-Isoleucine. L-Isoleucine + 2-Oxoglutarate <=> (S)-3-Methyl-2-oxopentanoic acid + L-Glutamate (R02199, EC 2.6.1.42). Catalysed by branched-chain amino acid aminotransferase: JFY71_01205.

Citrate cycle, first carbon oxidation, oxaloacetate => 2-oxoglutarate (module M00010, complete in this genome)
1) Oxaloacetate + Acetyl-CoA => Citrate. Citrate + CoA <=> Acetyl-CoA + H2O + Oxaloacetate (R00351, EC 2.3.3.1). Catalysed by citrate synthase: JFY71_08590.
2) Citrate => Isocitrate. Citrate <=> cis-Aconitate + H2O (R01325, EC 4.2.1.3). Catalysed by aconitate hydratase: JFY71_08600. Then: Isocitrate <=> cis-Aconitate + H2O (R01900, EC 4.2.1.3). Catalysed by aconitate hydratase: JFY71_08600. Alternatively: Citrate <=> Isocitrate (R01324, EC 4.2.1.3). Catalysed by aconitate hydratase: JFY71_08600.
3) Isocitrate => 2-Oxoglutarate. Isocitrate + NAD+ <=> 2-Oxoglutarate + CO2 + NADH + H+ (R00709, EC 1.1.1.41). Catalysed by isocitrate dehydrogenase (NAD+): JFY71_08595.

Leucine biosynthesis, 2-oxoisovalerate => 2-oxoisocaproate (module M00432, complete in this genome)
1) 3-Methyl-2-oxobutanoic acid + Acetyl-CoA => alpha-Isopropylmalate. alpha-Isopropylmalate + CoA <=> Acetyl-CoA + 3-Methyl-2-oxobutanoic acid + H2O (R01213, EC 2.3.3.13). Catalysed by 2-isopropylmalate synthase: JFY71_01620.
2) alpha-Isopropylmalate => (2R,3S)-3-Isopropylmalate. alpha-Isopropylmalate <=> 2-Isopropylmaleate + H2O (R03968, EC 4.2.1.33). Catalysed by 3-isopropylmalate/(R)-2-methylmalate dehydratase large subunit: leuC (JFY71_01615); 3-isopropylmalate/(R)-2-methylmalate dehydratase small subunit: leuD (JFY71_01610). Then: (2R,3S)-3-Isopropylmalate <=> 2-Isopropylmaleate + H2O (R04001, EC 4.2.1.33). Catalysed by 3-isopropylmalate/(R)-2-methylmalate dehydratase large subunit: leuC; 3-isopropylmalate/(R)-2-methylmalate dehydratase small subunit: leuD.
3) (2R,3S)-3-Isopropylmalate => 4-Methyl-2-oxopentanoate. (2R,3S)-3-Isopropylmalate + NAD+ <=> (2S)-2-Isopropyl-3-oxosuccinate + NADH + H+ (R04426, EC 1.1.1.85). Catalysed by 3-isopropylmalate dehydrogenase: leuB (JFY71_01605). Then: 4-Methyl-2-oxopentanoate + CO2 <=> (2S)-2-Isopropyl-3-oxosuccinate (R01652). Non-enzymatic.

Pyruvate oxidation, pyruvate => acetyl-CoA (module M00307, complete in this genome)
1) Pyruvate + Thiamin diphosphate => 2-(alpha-Hydroxyethyl)thiamine diphosphate. Pyruvate + Thiamin diphosphate <=> 2-(alpha-Hydroxyethyl)thiamine diphosphate + CO2 (R00014, EC 2.2.1.6). Catalysed by acetolactate synthase I/II/III large subunit: ilvB; acetolactate synthase I/III small subunit: ilvN.
2) 2-(alpha-Hydroxyethyl)thiamine diphosphate + Enzyme N6-(lipoyl)lysine => [Dihydrolipoyllysine-residue acetyltransferase] S-acetyldihydrolipoyllysine + Thiamin diphosphate. Reaction R03270. No gene is listed for this step.
3) [Dihydrolipoyllysine-residue acetyltransferase] S-acetyldihydrolipoyllysine => Acetyl-CoA + Enzyme N6-(dihydrolipoyl)lysine. Reaction R02569. No gene is listed for this step.
* Alternative to steps 1-3: Pyruvate => Acetyl-CoA. Pyruvate + CoA + NAD+ <=> Acetyl-CoA + CO2 + NADH + H+ (R00209, EC 1.2.1.104). Catalysed by dihydrolipoyl dehydrogenase: lpdA (JFY71_11525). Alternatively: 2 Reduced ferredoxin + Acetyl-CoA + CO2 + 2 H+ <=> 2 Oxidized ferredoxin + Pyruvate + CoA (R01196, EC 1.2.7.1). Catalysed by pyruvate-ferredoxin/flavodoxin oxidoreductase: nifJ (JFY71_08795). Alternatively: Pyruvate + CoA + Oxidized flavodoxin <=> Acetyl-CoA + CO2 + Reduced flavodoxin (R10866, EC 1.2.8.1). Catalysed by pyruvate-ferredoxin/flavodoxin oxidoreductase: nifJ.
4) Enzyme N6-(dihydrolipoyl)lysine => Enzyme N6-(lipoyl)lysine. Enzyme N6-(dihydrolipoyl)lysine + NAD+ <=> Enzyme N6-(lipoyl)lysine + NADH + H+ (R07618, EC 1.8.1.4). Catalysed by dihydrolipoyl dehydrogenase: lpdA.

Ornithine biosynthesis, glutamate => ornithine (module M00028, partly present)
1) L-Glutamate => N-Acetyl-L-glutamate. Acetyl-CoA + L-Glutamate <=> CoA + N-Acetyl-L-glutamate (R00259, EC 2.3.1.1). Catalysed by glutamate N-acetyltransferase / amino-acid N-acetyltransferase: argJ (JFY71_11015).
2) N-Acetyl-L-glutamate => N-Acetyl-L-glutamate 5-phosphate. Reaction R02649. No gene is listed for this step.
3) N-Acetyl-L-glutamate 5-phosphate => N-Acetyl-L-glutamate 5-semialdehyde. N-Acetyl-L-glutamate 5-semialdehyde + Orthophosphate + NADP+ <=> N-Acetyl-L-glutamate 5-phosphate + NADPH + H+ (R03443, EC 1.2.1.38). Catalysed by N-acetyl-gamma-glutamyl-phosphate reductase: JFY71_11020.
4) N-Acetyl-L-glutamate 5-semialdehyde => N-Acetylornithine. N-Acetylornithine + 2-Oxoglutarate <=> N-Acetyl-L-glutamate 5-semialdehyde + L-Glutamate (R02283, EC 2.6.1.11). Catalysed by acetylornithine/N-succinyldiaminopimelate aminotransferase: JFY71_11005.
5) N-Acetylornithine => L-Ornithine. N-Acetylornithine + L-Glutamate <=> L-Ornithine + N-Acetyl-L-glutamate (R02282, EC 2.3.1.35). Catalysed by glutamate N-acetyltransferase / amino-acid N-acetyltransferase: argJ.

Isoleucine biosynthesis, pyruvate => 2-oxobutanoate (module M00535, partly present)
1) Pyruvate => (R)-2-Methylmalate. Reaction R07399. No gene is listed for this step.
2) (R)-2-Methylmalate => 2-Methylmaleate. (R)-2-Methylmalate <=> 2-Methylmaleate + H2O (R03896, EC 4.2.1.35). Catalysed by 3-isopropylmalate/(R)-2-methylmalate dehydratase large subunit: leuC; 3-isopropylmalate/(R)-2-methylmalate dehydratase small subunit: leuD.
3) 2-Methylmaleate => D-erythro-3-Methylmalate. 2-Methylmaleate + H2O <=> D-erythro-3-Methylmalate (R03898, EC 4.2.1.35). Catalysed by 3-isopropylmalate/(R)-2-methylmalate dehydratase large subunit: leuC; 3-isopropylmalate/(R)-2-methylmalate dehydratase small subunit: leuD.
4) D-erythro-3-Methylmalate => 2-Oxobutanoate. 2-Oxobutanoate + CO2 + NADH + H+ <=> D-erythro-3-Methylmalate + NAD+ (R00994, EC 1.1.1.85). Catalysed by 3-isopropylmalate dehydrogenase: leuB.

Further reactions
* L-Aspartate => 4-Phospho-L-aspartate. ATP + L-Aspartate <=> ADP + 4-Phospho-L-aspartate (R00480, EC 2.7.2.4). Catalysed by aspartate kinase: JFY71_01740, JFY71_09775.
* 4-Phospho-L-aspartate => L-Aspartate 4-semialdehyde. L-Aspartate 4-semialdehyde + Orthophosphate + NADP+ <=> 4-Phospho-L-aspartate + NADPH + H+ (R02291, EC 1.2.1.11). Catalysed by aspartate-semialdehyde dehydrogenase: JFY71_09780.
* Links 2-Oxoglutarate + L-Phenylalanine and L-Glutamate + Phenylpyruvate. L-Phenylalanine + 2-Oxoglutarate <=> Phenylpyruvate + L-Glutamate (R00694, EC 2.6.1.1). Catalysed by aspartate aminotransferase: JFY71_10010.
* Links 2-Oxoglutarate + L-Tyrosine and L-Glutamate + 3-(4-Hydroxyphenyl)pyruvate. L-Tyrosine + 2-Oxoglutarate <=> 3-(4-Hydroxyphenyl)pyruvate + L-Glutamate (R00734, EC 2.6.1.1). Catalysed by aspartate aminotransferase: JFY71_10010.
* 2-Oxoglutarate => Succinyl-CoA. 2-Oxoglutarate + CoA + NAD+ <=> Succinyl-CoA + CO2 + NADH + H+ (R08549, EC 1.2.1.105). Catalysed by dihydrolipoyl dehydrogenase: lpdA.
* 2-Oxoadipate => Glutaryl-CoA. 2-Oxoadipate + CoA + NAD+ <=> Glutaryl-CoA + CO2 + NADH + H+ (R01933, EC 1.2.1.-). Catalysed by dihydrolipoyl dehydrogenase: lpdA.
* 3-Methyl-2-oxobutanoic acid => 2-Methylpropanoyl-CoA. 3-Methyl-2-oxobutanoic acid + CoA + NAD+ <=> 2-Methylpropanoyl-CoA + CO2 + NADH + H+ (R01210, EC 1.2.1.25). Catalysed by dihydrolipoyl dehydrogenase: lpdA.
* 2-Oxobutanoate <=> (S)-2-Aminobutanoate. (S)-2-Aminobutanoate + 2-Oxoglutarate <=> 2-Oxobutanoate + L-Glutamate (R10991, EC 2.6.1.42). Catalysed by branched-chain amino acid aminotransferase: JFY71_01205.
* (S)-3-Methyl-2-oxopentanoic acid => (S)-2-Methylbutanoyl-CoA. (S)-3-Methyl-2-oxopentanoic acid + CoA + NAD+ <=> (S)-2-Methylbutanoyl-CoA + CO2 + NADH + H+ (R03171, EC 1.2.1.25). Catalysed by dihydrolipoyl dehydrogenase: lpdA.
* Oxaloacetate <=> L-Aspartate. L-Aspartate + 2-Oxoglutarate <=> Oxaloacetate + L-Glutamate (R00355, EC 2.6.1.1). Catalysed by aspartate aminotransferase: JFY71_10010.
* alpha-Isopropylmalate => (2R,3S)-3-Isopropylmalate. (2R,3S)-3-Isopropylmalate <=> alpha-Isopropylmalate (R10170, EC 4.2.1.33). Catalysed by 3-isopropylmalate/(R)-2-methylmalate dehydratase large subunit: leuC; 3-isopropylmalate/(R)-2-methylmalate dehydratase small subunit: leuD.
* (2R,3S)-3-Isopropylmalate => 4-Methyl-2-oxopentanoate. (2R,3S)-3-Isopropylmalate + NAD+ <=> 4-Methyl-2-oxopentanoate + CO2 + NADH + H+ (R10052, EC 1.1.1.85). Catalysed by 3-isopropylmalate dehydrogenase: leuB.
* 4-Methyl-2-oxopentanoate <=> L-Leucine. L-Leucine + 2-Oxoglutarate <=> 4-Methyl-2-oxopentanoate + L-Glutamate (R01090, EC 2.6.1.42). Catalysed by branched-chain amino acid aminotransferase: JFY71_01205.
* 4-Methyl-2-oxopentanoate => 3-Methylbutanoyl-CoA. 4-Methyl-2-oxopentanoate + CoA + NAD+ <=> 3-Methylbutanoyl-CoA + CO2 + NADH + H+ (R01651, EC 1.2.1.25). Catalysed by dihydrolipoyl dehydrogenase: lpdA.
* 2-(2'-Methylthio)ethylmalic acid <=> 3-(2'-Methylthio)ethylmalic acid (R08620, EC 4.2.1.170). Catalysed by 3-isopropylmalate/(R)-2-methylmalate dehydratase large subunit: leuC.
* Links 2-Oxo-5-methylthiopentanoic acid and Homomethionine. 2-Oxo-5-methylthiopentanoic acid + L-Amino acid <=> Homomethionine + 2-Oxo acid (R08622, EC 2.6.1.-). Catalysed by branched-chain amino acid aminotransferase: JFY71_01205.
* 2-(3'-Methylthio)propylmalic acid <=> 3-(3'-Methylthio)propylmalic acid (R08624, EC 4.2.1.170). Catalysed by 3-isopropylmalate/(R)-2-methylmalate dehydratase large subunit: leuC.
* Links 2-Oxo-6-methylthiohexanoic acid and Dihomomethionine. 2-Oxo-6-methylthiohexanoic acid + L-Amino acid <=> Dihomomethionine + 2-Oxo acid (R08626, EC 2.6.1.-). Catalysed by branched-chain amino acid aminotransferase: JFY71_01205.
* 2-(4'-Methylthio)butylmalic acid <=> 3-(4'-Methylthio)butylmalic acid (R08628, EC 4.2.1.170). Catalysed by 3-isopropylmalate/(R)-2-methylmalate dehydratase large subunit: leuC.
* 2-(5'-Methylthio)pentylmalic acid <=> 3-(5'-Methylthio)pentylmalic acid (R08634, EC 4.2.1.170). Catalysed by 3-isopropylmalate/(R)-2-methylmalate dehydratase large subunit: leuC.
* 2-(6'-Methylthio)hexylmalic acid <=> 3-(6'-Methylthio)hexylmalic acid (R08641, EC 4.2.1.170). Catalysed by 3-isopropylmalate/(R)-2-methylmalate dehydratase large subunit: leuC.
* 2-(7'-Methylthio)heptylmalic acid <=> 3-(7'-Methylthio)heptylmalic acid (R08645, EC 4.2.1.170). Catalysed by 3-isopropylmalate/(R)-2-methylmalate dehydratase large subunit: leuC.

Modules complete in this genome
* Valine/isoleucine biosynthesis, pyruvate => valine / 2-oxobutanoate => isoleucine (M00019)
* Citrate cycle, first carbon oxidation, oxaloacetate => 2-oxoglutarate (M00010)
* Leucine biosynthesis, 2-oxoisovalerate => 2-oxoisocaproate (M00432)
* Pyruvate oxidation, pyruvate => acetyl-CoA (M00307)
